One subsystem of output_orthofinder_from_HS (PaulineGHG/aucomana), a genome-scale metabolic model of an organism or community that the file does not name: 5 reactions and 5 genes.

reaction | equation | compartment | EC | gene rule | PMID
phosphoribosylamine--glycine ligase | glycine + 5-phospho-β-D-ribosylamine + ATP → H+ + ADP + phosphate + N1-(5-phospho-β-D-ribosyl)glycinamide | cytosol | - | LF82_1776 | -
phosphoribosylglycinamide formyltransferase 2 | N1-(5-phospho-β-D-ribosyl)glycinamide + formate + ATP → H+ + N2-formyl-N1-(5-phospho-β-D-ribosyl)glycinamide + ADP + phosphate | cytosol | - | LF82_1785 | -
phosphoribosylformylglycinamidine synthase | ATP + L-glutamine + N2-formyl-N1-(5-phospho-β-D-ribosyl)glycinamide + H2O → H+ + L-glutamate + ADP + phosphate + 2-(formamido)-N1-(5-phospho-β-D-ribosyl)acetamidine | cytosol | - | LF82_1781 | -
phosphoribosylformylglycinamidine cyclo-ligase | ATP + 2-(formamido)-N1-(5-phospho-β-D-ribosyl)acetamidine → H+ + ADP + phosphate + 5-amino-1-(5-phospho-β-D-ribosyl)imidazole | cytosol | - | LF82_1782 | -
amidophosphoribosyltransferase | 5-phospho-β-D-ribosylamine + L-glutamate + diphosphate ⇌ 5-phospho-α-D-ribose 1-diphosphate + L-glutamine + H2O | cytosol | - | LF82_1778 | -

Subsystem: superpathway of 5-aminoimidazole ribonucleotide biosynthesis